Path2Models BMID000000142546: Carotenoid biosynthesis
Organism: Rhodospirillum rubrum F11
24 reactions and 6 genes.
The model assigns no subsystems; reactions are grouped by the KEGG pathway of their KEGG reaction, so a group may be only a fragment of its pathway. Arrows are two-way because the pipeline did not curate directions.

- H(+) + S-adenosyl-L-homocysteine + methoxyneurosporene <=> S-adenosyl-L-methionine + 1-hydroxyneurosporene in the intracellular. demethylspheroidene O-methyltransferase (EC 2.1.1.-, 2.1.1.210), encoded by F11_15275. KEGG R07533.
- demethylspheroidene <=> 1-hydroxyneurosporene in the intracellular. 1-hydroxy-1,2-dihydrolycopene:acceptor oxidoreductase (EC 1.3.99.27), encoded by F11_15285. KEGG R07534.
- H2O + neurosporene <=> 1-hydroxyneurosporene in the intracellular. lycopene hydro-lyase (1-hydroxy-1,2-dihydrolycopene-forming) (EC 4.2.1.131), encoded by F11_15290. KEGG R07532.
- H(+) + S-adenosyl-L-homocysteine + spheroidene <=> S-adenosyl-L-methionine + demethylspheroidene in the intracellular. S-adenosyl-L-methionine:demethylspheroidene O-methyltransferase (EC 2.1.1.210), encoded by F11_15275. KEGG R07535.
- H(+) + S-adenosyl-L-homocysteine + spirilloxanthin <=> S-adenosyl-L-methionine + hydroxyspirilloxanthin in the intracellular. S-adenosyl-L-methionine:demethylspheroidene O-methyltransferase (EC 2.1.1.-, 2.1.1.210), encoded by F11_15275. KEGG R07524.
- rhodovibrin <=> hydroxyspirilloxanthin in the intracellular. 1-hydroxy-1,2-dihydrolycopene:acceptor oxidoreductase (EC 1.3.99.27), encoded by F11_15285. KEGG R07523.
- H(+) + S-adenosyl-L-homocysteine + 3,4,3',4'-Tetrahydrospirilloxanthin <=> S-adenosyl-L-methionine + 3',4'-Dihydrorhodovibrin in the intracellular. S-adenosyl-L-methionine:demethylspheroidene O-methyltransferase (EC 2.1.1.210), encoded by F11_15275. KEGG R07529.
- H2O + 3,4-Dihydroanhydrorhodovibrin <=> 3',4'-Dihydrorhodovibrin in the intracellular. lycopene hydro-lyase (1-hydroxy-1,2-dihydrolycopene-forming) (EC 4.2.1.131), encoded by F11_15290. KEGG R07528.
- H(+) + S-adenosyl-L-homocysteine + 3,4-Dihydroanhydrorhodovibrin <=> rhodopin + S-adenosyl-L-methionine in the intracellular. S-adenosyl-L-methionine:demethylspheroidene O-methyltransferase (EC 2.1.1.210), encoded by F11_15275. KEGG R07527.
- AH2 + (3E)-3,4-didehydrorhodopin <=> rhodopin + an oxidized electron acceptor in the intracellular. 1-hydroxy-1,2-dihydrolycopene:acceptor oxidoreductase (EC 1.3.99.27), encoded by F11_15285. KEGG R07520.
- H2O + lycopene <=> rhodopin in the intracellular. lycopene hydro-lyase (1-hydroxy-1,2-dihydrolycopene-forming) (EC 4.2.1.131), encoded by F11_15290. KEGG R07519.
- 15-cis-phytoene + an oxidized electron acceptor <=> all-trans-phytofluene + AH2 in the intracellular. 15-cis-phytoene:acceptor oxidoreductase (EC 1.3.99.-, 1.3.99.28, 1.3.99.29, 1.3.99.30, 1.3.99.31), encoded by F11_02530. KEGG R09692.
- all-trans-zeta-carotene + AH2 <=> all-trans-phytofluene + an oxidized electron acceptor in the intracellular. 15-cis-phytoene:acceptor oxidoreductase (EC 1.3.5.5, 1.3.99.-, 1.3.99.28, 1.3.99.29, 1.3.99.30, 1.3.99.31), encoded by F11_02530. KEGG R04787.
- 2 H2O + lycopene + an oxidized electron acceptor <=> AH2 + dioxygen + neurosporene in the intracellular. Neurosporene, hydrogen-donor:oxygen oxidoreductase (EC 1.3.5.6, 1.3.99.26, 1.3.99.30, 1.3.99.31), encoded by F11_02530. KEGG R04800.
- 2 H2O + an oxidized electron acceptor + neurosporene <=> all-trans-zeta-carotene + AH2 + dioxygen in the intracellular. zeta-Carotene, hydrogen-donor:oxygen oxidoreductase (EC 1.3.5.6, 1.3.99.26, 1.3.99.28, 1.3.99.30, 1.3.99.31), encoded by F11_02530. KEGG R04798.
- H(+) + S-adenosyl-L-homocysteine + anhydrorhodovibrin <=> S-adenosyl-L-methionine + (3E)-3,4-didehydrorhodopin in the intracellular. S-adenosyl-L-methionine:demethylspheroidene O-methyltransferase (EC 2.1.1.-, 2.1.1.210), encoded by F11_15275. KEGG R07521.
- H2O + anhydrorhodovibrin <=> rhodovibrin in the intracellular. lycopene hydro-lyase (1-hydroxy-1,2-dihydrolycopene-forming) (EC 4.2.1.131), encoded by F11_15290. KEGG R07522.
- gamma-carotene + H2O <=> 1'-Hydroxy-gamma-carotene in the intracellular. lycopene hydro-lyase (1-hydroxy-1,2-dihydrolycopene-forming) (EC 4.2.1.131), encoded by F11_15290. KEGG R07516.
- H2O + spheroiden-2-one <=> Hydroxyspheroidenone in the intracellular. lycopene hydro-lyase (1-hydroxy-1,2-dihydrolycopene-forming) (EC 4.2.1.131), encoded by F11_15290. KEGG R07539.
- H2O + spheroidene <=> Hydroxyspheroidene in the intracellular. lycopene hydro-lyase (1-hydroxy-1,2-dihydrolycopene-forming) (EC 4.2.1.131), encoded by F11_15290. KEGG R07536.
- H2O + Chlorobactene <=> Hydroxychlorobactene in the intracellular. lycopene hydro-lyase (1-hydroxy-1,2-dihydrolycopene-forming) (EC 4.2.1.131), encoded by F11_15290. KEGG R07543.
- 2 Geranylgeranyl diphosphate <=> diphosphate(3-) + (1R,2R,3R)-prephytoene diphosphate in the intracellular. Geranylgeranyl-diphosphate:geranylgeranyl-diphosphate geranylgeranyltransferase (EC 2.5.1.32, 2.5.1.99), encoded by F11_02535 or F11_09055. KEGG R02065.
- diphosphate(3-) + 15-cis-phytoene <=> (1R,2R,3R)-prephytoene diphosphate in the intracellular. prephytoene diphosphate:geranylgeranyl-diphosphate geranylgeranyltransferase (EC 2.5.1.32), encoded by F11_02535 or F11_09055. KEGG R04218.
- diphosphate(3-) + all-trans-phytoene <=> (1R,2R,3R)-prephytoene diphosphate in the intracellular. prephytoene diphosphate:geranylgeranyl-diphosphate geranylgeranyltransferase (EC 2.5.1.32, 2.5.1.99), encoded by F11_02535 or F11_09055. KEGG R07270.